A KEGG organism pathway
Organism: Cronobacter sakazakii ATCC BAA-894 (Prokaryotes > Bacteria > Enterobacteria > Cronobacter)
The steps and any description are KEGG's general ones. This genome's genes are matched to them by orthology.

[Reactions]
2-Hydroxymuconate <=> gamma-Oxalocrotonate (R03966, EC 5.3.2.6). Catalysed by 4-oxalocrotonate tautomerase: ESA_01873.
3-Oxoadipyl-CoA => Succinyl-CoA + Acetyl-CoA. Succinyl-CoA + Acetyl-CoA <=> CoA + 3-Oxoadipyl-CoA (R00829, EC 2.3.1.16). Catalysed by acetyl-CoA acyltransferase: ESA_03715, ESA_00881.
2-Carboxy-2,5-dihydro-5-oxofuran-2-acetate <=> 2-Oxo-2,3-dihydrofuran-5-acetate. 2-Carboxy-2,5-dihydro-5-oxofuran-2-acetate <=> 2-Oxo-2,3-dihydrofuran-5-acetate + CO2 (R03470, EC 4.1.1.44). Catalysed by 4-carboxymuconolactone decarboxylase: ESA_00713.
3-Hydroxypimeloyl-CoA => 3-Oxopimeloyl-CoA. 3-Hydroxypimeloyl-CoA + NAD+ <=> 3-Oxopimeloyl-CoA + NADH + H+ (R05305, EC 1.1.1.35). Catalysed by 3-hydroxyacyl-CoA dehydrogenase / enoyl-CoA hydratase / 3-hydroxybutyryl-CoA epimerase: ESA_00882; 3-hydroxyacyl-CoA dehydrogenase / enoyl-CoA hydratase / 3-hydroxybutyryl-CoA epimerase / enoyl-CoA isomerase: ESA_03714.
3-Oxopimeloyl-CoA => Glutaryl-CoA. 3-Oxopimeloyl-CoA + CoA <=> Glutaryl-CoA + Acetyl-CoA (R05586, EC 2.3.1.16). Catalysed by acetyl-CoA acyltransferase: ESA_03715, ESA_00881.
Crotonoyl-CoA => (S)-3-Hydroxybutanoyl-CoA. (S)-3-Hydroxybutanoyl-CoA <=> Crotonoyl-CoA + H2O (R03026, EC 4.2.1.17). Catalysed by 3-hydroxyacyl-CoA dehydrogenase / enoyl-CoA hydratase / 3-hydroxybutyryl-CoA epimerase: ESA_00882; 3-hydroxyacyl-CoA dehydrogenase / enoyl-CoA hydratase / 3-hydroxybutyryl-CoA epimerase / enoyl-CoA isomerase: ESA_03714.
Acetoacetyl-CoA => Acetyl-CoA. 2 Acetyl-CoA <=> CoA + Acetoacetyl-CoA (R00238, EC 2.3.1.16, 2.3.1.9). Catalysed by acetyl-CoA C-acetyltransferase: ESA_00447; acetyl-CoA acyltransferase: ESA_03715, ESA_00881.

This pathway is Benzoate degradation - Cronobacter sakazakii ATCC BAA-894.
KEGG pathway esa00362
Class: Metabolism > Xenobiotics biodegradation and metabolism
